De Novo Triacylglycerol Biosynthesis TG(20:3(5Z,8Z,11Z)/20:4(8Z,11Z,14Z,17Z)/20:2(11Z,14Z)) (SMP0141319)

Organism: Mus musculus
Category: Metabolite Pathway / Metabolic

Description
A triglyceride (TG, triacylglycerol, TAG, or triacylglyceride) is an ester derived from glycerol and three fatty acids. Triglycerides are the main constituents of body fat in humans and other animals, as well as vegetable fat. They are also present in the blood to enable the bidirectional transference of adipose fat and blood glucose from the liver, and are a major component of human skin oils. (Wikipedia) De novo biosynthesis of triglycerides is also known as the phosphatidic acid pathway, and it is mainly associated with the liver and adipose tissue. All membrane-localized enzymes are coloured dark green in the image. First, dihydroxyacetone phosphate (or glycerone phosphate) from glycolysis is used by the cytosolic enzyme glycerol-3-phosphate dehydrogenase [NAD(+)] to synthesize sn-glycerol 3-phosphate. Second, the mitochondrial outer membrane enzyme glycerol-3-phosphate acyltransferase esterifies an acyl-group to the sn-1 position of sn-glycerol 3-phosphate to form 1-acyl-sn-glycerol 3-phosphate (lysophosphatidic acid or LPA). The next three steps are localized to the endoplasmic reticulum membrane. The enzyme 1-acyl-sn-glycerol-3-phosphate acyltransferase converts LPA into phosphatidic acid (1,2-diacyl-sn-glycerol 3-phosphate) by esterifying an acyl-group to the sn-2 position of the glycerol backbone. Next, magnesium-dependent phosphatidate phosphatase catalyzes the conversion of phosphatidic acid into diacylglycerol. Last, the enzyme diacylglycerol O-acyltransferase synthesizes triacylglycerol from diacylglycerol and a fatty acyl-CoA.

Reactions among these elements
1. Dihydroxyacetone phosphate + NADH => Glycerol 3-phosphate + NAD; catalysed by Glycerol-3-phosphate dehydrogenase [NAD(+)], cytoplasmic (Gpd1)
2. Meadoyl-CoA + Glycerol 3-phosphate => Coenzyme A + LysoPA(20:3(5Z,8Z,11Z)/0:0); catalysed by Glycerol-3-phosphate acyltransferase (Gpam)
3. LysoPA(20:3(5Z,8Z,11Z)/0:0) + Eicosatetraenoyl-CoA => Coenzyme A + PA(20:3(5Z,8Z,11Z)/20:4(8Z,11Z,14Z,17Z)); catalysed by 1-Acyl-sn-glycerol-3-phosphate acyltransferase (Agpat2)
4. PA(20:3(5Z,8Z,11Z)/20:4(8Z,11Z,14Z,17Z)) + Water => DG(20:3(5Z,8Z,11Z)/20:4(8Z,11Z,14Z,17Z)/0:0) + Phosphate; catalysed by Phosphatidate phosphatase (Lpin1)
5. DG(20:3(5Z,8Z,11Z)/20:4(8Z,11Z,14Z,17Z)/0:0) + Eicosadienoyl-CoA => TG(20:3(5Z,8Z,11Z)/20:4(8Z,11Z,14Z,17Z)/20:2(11Z,14Z)) + Coenzyme A; catalysed by Diacylglycerol O-acyltransferase

Proteins
Glycerol-3-phosphate dehydrogenase [NAD(+)], cytoplasmic (Gpd1, P13707); Glycerol-3-phosphate dehydrogenase [NAD(+)], cytoplasmic (Gpd1, Q5DTS5); Glycerol-3-phosphate acyltransferase; 1-acyl-sn-glycerol-3-phosphate acyltransferase

Genes in the diagram
Gpam, Agpat1, Lpin1, Dgat1

Metabolites
Coenzyme A; DG(20:3(5Z,8Z,11Z)/20:4(8Z,11Z,14Z,17Z)/0:0); Dihydroxyacetone phosphate; Eicosadienoyl-CoA; Eicosatetraenoyl-CoA; Glycerol 3-phosphate; Hydrogen Ion; LysoPA(20:3(5Z,8Z,11Z)/0:0); Meadoyl-CoA; NAD; NADH; PA(20:3(5Z,8Z,11Z)/20:4(8Z,11Z,14Z,17Z)); Phosphate; TG(20:3(5Z,8Z,11Z)/20:4(8Z,11Z,14Z,17Z)/20:2(11Z,14Z)); Water

References
PMID 3027100, PMID 3755721, PMID 3015943, PMID 1721057, PMID 16682971, PMID 16141072, PMID 9299423, PMID 14656967, PMID 15367102, PMID 11792863, PMID 11138012, PMID 9789033